Lactobacillus thailandensis DSM 22698 = JCM 13996 (Tjmoutinho/Lactobacillus): Histidine metabolism
Organism: Lacticaseibacillus thailandensis DSM 22698 = JCM 13996
4 reactions and 4 genes.
The model file names no subsystems; reactions are grouped by the subsystem or pathway that their identifiers have in BiGG, VMH, KEGG or MetaCyc, so a group may be only a fragment of its pathway.

1. beta-Alanyl-N(pai)-methyl-L-histidine hydrolase, EC 3.4.13.20, 3.4.13.5
   H2O + Anserine <=> beta-Alanine + 1-Methylhistidine  (cytosol)
   Genes: 1423810_._4_._peg_._746

2. N-Formyl-L-aspartate amidohydrolase, EC 3.5.1.15, 3.5.1.8
   H2O + N-Formyl-L-aspartate <=> L-Aspartate + Formate  (cytosol)
   Genes: 1423810_._4_._peg_._1500

3. N-Formimino-L-glutamate formiminohydrolase, EC 3.5.3.8
   L-Glutamate + Formamide => H2O + N-Formimino-L-glutamate  (cytosol)
   Genes: 1423810_._4_._peg_._672

4. 5-Formiminotetrahydrofolate:L-glutamate N-formiminotransferase, EC 2.1.2.5
   L-Glutamate + 5-Formiminotetrahydrofolate <=> Tetrahydrofolate + N-Formimino-L-glutamate  (cytosol)
   Genes: 1423810_._4_._peg_._553